Path2Models BMID000000142722: Phenylpropanoid biosynthesis
Organism: Escherichia coli UMNK88
4 reactions and 2 genes.
The model assigns no subsystems; reactions are grouped by the KEGG pathway of their KEGG reaction, so a group may be only a fragment of its pathway. Arrows are two-way because the pipeline did not curate directions.

reaction | equation | compartment | EC | gene rule | PMID
Donor:hydrogen-peroxide oxidoreductase | 4-hydroxycinnamyl alcohol ⇌ p-hydroxyphenyl lignin | intracellular | 1.11.1.21, 1.11.1.7 | UMNK88_4781 | -
Donor:hydrogen-peroxide oxidoreductase | coniferol ⇌ guaiacyl lignin | intracellular | 1.11.1.21, 1.11.1.7 | UMNK88_4781 | -
Donor:hydrogen-peroxide oxidoreductase | sinapyl alcohol ⇌ syringal lignin | intracellular | 1.11.1.21, 1.11.1.7 | UMNK88_4781 | -
beta-D-Glucosyl-2-coumarinate glucohydrolase | H2O + cis-beta-D-glucosyl-2-hydroxycinnamate ⇌ cis-2-coumarate + D-glucopyranose | intracellular | 3.2.1.21 | UMNK88_2675 | -